Methane metabolism - Actinomyces sp. zg-332
KEGG pathway actm00680
Organism: Actinomyces sp. zg-332 (Prokaryotes > Bacteria > Actinomycetota > Actinomyces)
The steps and any description are KEGG's general ones. This genome's genes are matched to them by orthology.
Class: Metabolism > Energy metabolism

Reactions
- Glycine => L-Serine. 5,10-Methylenetetrahydrofolate + Glycine + H2O <=> Tetrahydrofolate + L-Serine (R00945, EC 2.1.2.1). Catalysed by glycine hydroxymethyltransferase: HCQ94_01000.
- 2-Phospho-D-glycerate <=> Phosphoenolpyruvate. 2-Phospho-D-glycerate <=> Phosphoenolpyruvate + H2O (R00658, EC 4.2.1.11). Catalysed by enolase 1/2/3: eno (HCQ94_00885).
- Oxaloacetate => (S)-Malate. (S)-Malate + NAD+ <=> Oxaloacetate + NADH + H+ (R00342, EC 1.1.1.37). Catalysed by malate dehydrogenase: HCQ94_04300.
- Acetyl phosphate <=> Acetyl-CoA. Acetyl-CoA + Orthophosphate <=> CoA + Acetyl phosphate (R00230, EC 2.3.1.8). Catalysed by phosphate acetyltransferase: pta (HCQ94_04590).
- (2R)-3-Sulfolactate => 3-Sulfopyruvate. (2R)-3-Sulfolactate + NAD+ <=> 3-Sulfopyruvate + NADH + H+ (R07136, EC 1.1.1.37). Catalysed by malate dehydrogenase: HCQ94_04300.
- Glycerone phosphate <=> D-Fructose 1,6-bisphosphate. D-Fructose 1,6-bisphosphate <=> Glycerone phosphate + D-Glyceraldehyde 3-phosphate (R01068, EC 4.1.2.13). Catalysed by fructose-bisphosphate aldolase, class II: HCQ94_00520, fbaA (HCQ94_05315).
- L-Serine => 5,10-Methylenetetrahydromethanopterin. L-Serine + 5,6,7,8-Tetrahydromethanopterin <=> 5,10-Methylenetetrahydromethanopterin + Glycine + H2O (R09099, EC 2.1.2.1). Catalysed by glycine hydroxymethyltransferase: HCQ94_01000.
- 2-Phospho-D-glycerate <=> 3-Phospho-D-glycerate (R01518, EC 5.4.2.11). Catalysed by 2,3-bisphosphoglycerate-dependent phosphoglycerate mutase: HCQ94_00210.
